One subsystem of Path2Models BMID000000142051, a genome-scale metabolic model of Chlamydia psittaci GR9: 6 reactions and 4 genes.
The model assigns no subsystems; reactions are grouped by the KEGG pathway of their KEGG reaction, so a group may be only a fragment of its pathway. Arrows are two-way because the pipeline did not curate directions.

- D-fructofuranose 1,6-bisphosphate(4-) ⇌ D-glyceraldehyde 3-phosphate + glycerone phosphate in the intracellular. D-fructose-1,6-bisphosphate D-glyceraldehyde-3-phosphate-lyase (glycerone-phosphate-forming) (EC 4.1.2.13), encoded by B598_0546. KEGG R01068, R01070.
- glycerone phosphate ⇌ D-glyceraldehyde 3-phosphate in the intracellular. D-glyceraldehyde-3-phosphate aldose-ketose-isomerase (EC 5.3.1.1), encoded by B598_0343. KEGG R01015.
- D-glyceraldehyde + glycerone phosphate ⇌ D-fructofuranose 1-phosphate(2-) in the intracellular. D-Fructose 1-phosphate D-glyceraldehyde-3-phosphate-lyase (EC 4.1.2.13), encoded by B598_0546. KEGG R02568.
- H(+) + D-fructofuranose 1,6-bisphosphate(4-) + ADP ⇌ ATP + beta-D-fructofuranose 6-phosphate(2-) in the intracellular. ATP:D-fructose-6-phosphate 1-phosphotransferase (EC 2.7.1.11), encoded by B598_0650. KEGG R00756, R04779.
- H(+) + D-fructofuranose 1,6-bisphosphate(4-) + phosphate ⇌ diphosphate(3-) + beta-D-fructofuranose 6-phosphate(2-) in the intracellular. diphosphate:D-fructose-6-phosphate 1-phosphotransferase (EC 2.7.1.90), encoded by B598_0652 or B598_0650. KEGG R00764, R02073.
- H2O + D-fructofuranose 1,6-bisphosphate(4-) ⇌ beta-D-fructofuranose 6-phosphate(2-) + phosphate in the intracellular. D-Fructose-1,6-bisphosphate 1-phosphohydrolase (EC 3.1.3.11), encoded by B598_0650. KEGG R00762, R04780.

Subsystem: Fructose and mannose metabolism